CDP-4-dehydro-3,6-dideoxy-D-glucose biosynthesis in an organism or community that the file does not name
Subsystem of Generated by homology with MetaCyc database (JunGeng/Microbiota-D3), a genome-scale metabolic model of an organism or community that the file does not name. It holds 3 reactions and 3 genes.

1. alpha-D-glucose-1-phosphate cytidylyltransferase (2.7.7.33-RXN), EC 2.7.7.33
   CTP + alpha-D-glucopyranose 1-phosphate + H+ <=> CDP-alpha-D-glucose + diphosphate  (system)
   Genes: WP_003497567.1

2. CDP-D-glucose-4,6-dehydratase (CDP-GLUCOSE-46-DEHYDRATASE-RXN), EC 4.2.1.45
   CDP-alpha-D-glucose => CDP-4-dehydro-6-deoxy-alpha-D-glucose + H2O  (system)
   Genes: WP_003497566.1

3. CDP-4-dehydro-6-deoxyglucose reductase (1.17.1.1-RXN), EC 1.17.1.1
   CDP-4-dehydro-6-deoxy-alpha-D-glucose + NADH-P-OR-NOP + H+ => CDP-4-dehydro-3,6-dideoxy-alpha-D-glucose + NAD(P)+ + H2O  (system)
   Genes: WP_003497563.1